Miscellaneous in an organism or community that the file does not name
Subsystem of sample_data (opencobra/cobratoolbox), a genome-scale metabolic model of an organism or community that the file does not name. It holds 5 reactions and 8 genes.

reaction | equation | compartment | EC | gene rule | PMID
HCO3 equilibration reaction | CO2 + H2O ⇌ H+ + Bicarbonate | cytosol | 4.2.1.1 | Ca1.1 or Ca2.1 or Ca3.1 | -
Ammomnium proton dissociation | H+ + Ammonia ⇌ Ammonium | cytosol | - | - | -
NH3e | H+ + Ammonia ⇌ Ammonium | extracellular space | - | - | -
inorganic diphosphatase | H2O + Diphosphate → H+ + 2 Phosphate | cytosol | 3.6.1.1 | Ppa2.1 or Ppa2.2 or Ppa2.3 or Ppa2.4 | -
Superoxide dismutase | H+ + Superoxide anion → Hydrogen peroxide + O2 | cytosol | 1.15.1.1 | Sod1.1 | -